Glycolysis / Gluconeogenesis in Kutzneria viridogrisea DSM 43870
Subsystem of KBase model GCF_000525635.1, a genome-scale metabolic model of Kutzneria viridogrisea DSM 43870. It holds 21 reactions and 54 genes.
The model file names no subsystems; reactions are grouped by the subsystem or pathway that their identifiers have in BiGG, VMH, KEGG or MetaCyc, so a group may be only a fragment of its pathway.

reaction | equation | compartment | EC | gene rule | PMID
rxn03482_c0: Salicin 6-phosphate glucohydrolase | H2O + Salicin-6P => beta-D-Glucose 6-phosphate + Saligenin | cytosol | 3.2.1.86 | KALB_RS17410 and KALB_RS02345 | -
rxn02380_c0: beta-D-Glucose 6-phosphate ketol-isomerase | beta-D-Glucose 6-phosphate <=> D-fructose-6-phosphate | cytosol | 5.3.1.9 | KALB_RS13915 | -
rxn01977_c0: alpha-D-Glucose 6-phosphate ketol-isomerase | D-glucose-6-phosphate <=> beta-D-Glucose 6-phosphate | cytosol | 5.1.3.15, 5.3.1.9 | KALB_RS13915 | -
rxn00781_c0: D-Glyceraldehyde-3-phosphate:NAD+ oxidoreductase(phosphorylating) | NAD + Phosphate + Glyceraldehyde3-phosphate <=> NADH + H+ + 1,3-Bisphospho-D-glycerate | cytosol | 1.2.1.12, 1.2.1.59 | KALB_RS18010 and KALB_RS13870 | -
rxn01100_c0: ATP:3-phospho-D-glycerate 1-phosphotransferase | ATP + 3-Phosphoglycerate <=> ADP + 1,3-Bisphospho-D-glycerate | cytosol | 2.7.2.3 | KALB_RS13875 | -
rxn01103_c0: 3-Phospho-D-glyceroyl phosphate phosphohydrolase | H2O + 1,3-Bisphospho-D-glycerate => Phosphate + H+ + 3-Phosphoglycerate | cytosol | 3.6.1.7 | KALB_RS36035 | -
rxn01106_c0: 2-Phospho-D-glycerate 2,3-phosphomutase | 2-Phospho-D-glycerate <=> 3-Phosphoglycerate | cytosol | 5.4.2.1, 5.4.2.11, 5.4.2.12 | KALB_RS12335 and KALB_RS00675 and KALB_RS41180 | -
rxn00305_c0: GTP:oxaloacetate carboxy-lyase (adding GTP;phosphoenolpyruvate-forming) | Oxaloacetate + GTP => CO2 + GDP + Phosphoenolpyruvate | cytosol | 4.1.1.32 | KALB_RS42905 and KALB_RS26825 | -
rxn00148_c0: ATP:pyruvate 2-O-phosphotransferase | ATP + Pyruvate <=> ADP + Phosphoenolpyruvate + H+ | cytosol | 2.7.1.40 | KALB_RS03425 and KALB_RS34450 | -
rxn00459_c0: 2-phospho-D-glycerate hydro-lyase (phosphoenolpyruvate-forming) | 2-Phospho-D-glycerate <=> H2O + Phosphoenolpyruvate | cytosol | 4.2.1.11 | KALB_RS04015 | -
rxn00499_c0: (S)-Lactate:NAD+ oxidoreductase | NAD + L-Lactate <=> NADH + Pyruvate + H+ | cytosol | 1.1.1.27 | KALB_RS30125 and KALB_RS18105 and KALB_RS19755 | -
rxn00011_c0: pyruvate:thiamin diphosphate acetaldehydetransferase (decarboxylating) | Pyruvate + TPP + H+ => CO2 + 2-Hydroxyethyl-ThPP | cytosol | 1.2.4.1, 2.2.1.6, 4.1.1.1 | (KALB_RS36440 and KALB_RS36445) or (KALB_RS00335 and KALB_RS09115) or (KALB_RS42775 and KALB_RS42770) | -
rxn02342_c0: 2-(alpha-Hydroxyethyl)thiamine diphosphate:lipoamide | Lipoamide + 2-Hydroxyethyl-ThPP <=> TPP + S-Acetyldihydrolipoamide | cytosol | 1.2.4.1 | (KALB_RS00335 and KALB_RS09115) or (KALB_RS42775 and KALB_RS42770) | -
rxn01871_c0: acetyl-CoA:enzyme N6-(dihydrolipoyl)lysine S-acetyltransferase | Acetyl-CoA + Dihydrolipoamide <=> CoA + S-Acetyldihydrolipoamide | cytosol | 2.3.1.12 | KALB_RS19980 or KALB_RS20610 | -
rxn00747_c0: D-glyceraldehyde-3-phosphate aldose-ketose-isomerase | Glyceraldehyde3-phosphate <=> Glycerone-phosphate | cytosol | 5.3.1.1 | KALB_RS13880 | -
rxn03481_c0: Arbutin 6-phosphate glucohydrolase | H2O + Arbutin-6P => Quinol + beta-D-Glucose 6-phosphate | cytosol | 3.2.1.86 | KALB_RS17410 and KALB_RS02345 | -
rxn00543_c0: Ethanol:NAD+ oxidoreductase | NAD + Ethanol <=> NADH + H+ + Acetaldehyde | cytosol | 1.1.1.1, 1.1.1.71 | KALB_RS25025 and KALB_RS15970 and KALB_RS16935 and KALB_RS29545 and KALB_RS16185 and KALB_RS08225 and KALB_RS24835 | -
rxn00506_c0: Acetaldehyde:NAD+ oxidoreductase | H2O + NAD + Acetaldehyde => NADH + Acetate + 2 H+ | cytosol | 1.2.1.3, 1.2.1.5 | KALB_RS06095 and KALB_RS39380 and KALB_RS16945 and KALB_RS23320 and KALB_RS40025 and KALB_RS11815 and KALB_RS39375 and KALB_RS37215 and KALB_RS29565 and KALB_RS10255 and KALB_RS05860 and KALB_RS28000 and KALB_RS30380 and KALB_RS28070 and KALB_RS07545 | -
rxn00175_c0: Acetate:CoA ligase (AMP-forming) | ATP + CoA + Acetate <=> PPi + AMP + Acetyl-CoA + H+ | cytosol | 6.2.1.1 | KALB_RS01595 and KALB_RS06775 and KALB_RS20595 | -
rxn00704_c0: alpha-D-Glucose 1-phosphate 1,6-phosphomutase | Glucose-1-phosphate <=> D-glucose-6-phosphate | cytosol | 5.4.2.2, 5.4.2.5 | KALB_RS33115 | -
rxn01171_c0: D-glucose 1-epimerase | D-Glucose <=> beta-D-Glucose | cytosol | 5.1.3.3 | KALB_RS27985 | -